One subsystem of NP_bin_27_pep (JianfengLiu1/Biohydrogen_GEMs_iMeta), a genome-scale metabolic model of an organism or community that the file does not name: 12 reactions and 8 genes.
The model file names no subsystems; reactions are grouped by the subsystem or pathway that their identifiers have in BiGG, VMH, KEGG or MetaCyc, so a group may be only a fragment of its pathway.

1. Carbamoyl-phosphate synthase (glutamine-hydrolysing), EC 6.3.5.5
   2 ATP + L-Glutamine + H2O + Bicarbonate → 2 ADP + Carbamoyl phosphate + L-Glutamate + 2 H+ + Phosphate  (cytosol)
   Genes: NP_bin_27_GM001387
   Rhea 18633, 18634; KEGG R00575; MetaNetX MNXR96485

2. Ornithine carbamoyltransferase, EC 2.1.3.3
   Carbamoyl phosphate + Ornithine ⇌ L-Citrulline + H+ + Phosphate  (cytosol)
   Genes: NP_bin_27_GM000041
   Rhea 19513, 19514; KEGG R01398; MetaNetX MNXR102137

3. Argininosuccinate synthase, EC 6.3.4.5
   L-Aspartate + ATP + L-Citrulline → AMP + N(omega)-(L-Arginino)succinate + H+ + Diphosphate  (cytosol)
   Genes: NP_bin_27_GM001613
   Rhea 10932, 10933; KEGG R01954; MetaNetX MNXR138060

4. Argininosuccinate lyase, EC 4.3.2.1
   N(omega)-(L-Arginino)succinate ⇌ L-Arginine + Fumarate  (cytosol)
   Genes: NP_bin_27_GM000142
   Rhea 24020, 24021; KEGG R01086; MetaNetX MNXR138059

5. Arginine decarboxylase, EC 4.1.1.19
   L-Arginine + H+ → Agmatine + CO2  (cytosol)
   Genes: NP_bin_27_GM001388
   Rhea 17641, 17642; KEGG R00566; MetaNetX MNXR95940

6. N-acetylglutamate synthase, EC 2.3.1.1
   Acetyl-CoA + L-Glutamate → N-Acetyl-L-glutamate + CoA + H+  (cytosol)
   Genes: NP_bin_27_GM001688
   Rhea 24292, 24293; KEGG R00259; MetaNetX MNXR95259

7. Acetylglutamate kinase, EC 2.7.2.8
   N-Acetyl-L-glutamate + ATP → N-Acetyl-L-glutamyl 5-phosphate + ADP  (cytosol)
   Rhea http://identifiers.org/rhea/14629,http://identifiers.org/rhea/14630,http://identifiers.org/rhea/14631,http://identifiers.org/rhea/14632

8. N-acetyl-g-glutamyl-phosphate reductase, EC 1.2.1.38
   N-Acetyl-L-glutamate 5-semialdehyde + NADP+ + Phosphate ⇌ N-Acetyl-L-glutamyl 5-phosphate + H+ + NADPH  (cytosol)
   Rhea http://identifiers.org/rhea/21588,http://identifiers.org/rhea/21589,http://identifiers.org/rhea/21590,http://identifiers.org/rhea/21591

9. Acetylornithine transaminase, EC 2.6.1.11
   N2-Acetyl-L-ornithine + 2-Oxoglutarate ⇌ N-Acetyl-L-glutamate 5-semialdehyde + L-Glutamate  (cytosol)
   Rhea http://identifiers.org/rhea/18049,http://identifiers.org/rhea/18050,http://identifiers.org/rhea/18051,http://identifiers.org/rhea/18052

10. Ornithine cyclodeaminase, EC 4.3.1.12
   Ornithine ⇌ Ammonium + L-Proline  (cytosol)
   Genes: NP_bin_27_GM000905
   Rhea 24368, 24369; KEGG R00671; MetaNetX MNXR102218

11. Succinate-semialdehyde dehydrogenase (NAD), EC 1.2.1.16, 1.2.1.24
   H2O + NAD+ + Succinic semialdehyde → 2 H+ + NADH + Succinate  (cytosol)
   Genes: NP_bin_27_GM001968
   Rhea 13217, 13218; KEGG R00713; MetaNetX MNXR104540

12. Succinate-semialdehyde dehydrogenase (NADP), EC 1.2.1.16, 1.2.1.79
   H2O + NADP+ + Succinic semialdehyde → 2 H+ + NADPH + Succinate  (cytosol)
   Genes: NP_bin_27_GM001968
   Rhea 13213, 13214; KEGG R00714; MetaNetX MNXR104541

Subsystem: Arginine and proline metabolism